One subsystem of bin_009 (David-Lee86/min-com-choc), a genome-scale metabolic model of an organism or community that the file does not name: 5 reactions and 2 genes.

1. D-glycero-D-manno-heptose 7-phosphate aldose-ketose-isomerase
   D-sedoheptulose 7-phosphate => D-glycero-D-manno-heptose 7-phosphate  (cytosol)

2. ATP:D-glycero-beta-D-manno-heptose 7-phosphate 1-phosphotransferase
   D-glycero-D-manno-heptose 7-phosphate + ATP => H+ + D-glycero-β-D-manno-heptose 1,7-bisphosphate + ADP  (cytosol)
   Genes: bin_009_contig1_25338_26774_+

3. D-glycero-D-manno-heptose 1,7-bisphosphate phosphatase
   D-glycero-β-D-manno-heptose 1,7-bisphosphate + H2O => D-glycero-β-D-manno-heptose 1-phosphate + phosphate  (cytosol)

4. D-glycero-D-manno-hepose 1-phosphate adenyltransferase
   H+ + D-glycero-β-D-manno-heptose 1-phosphate + ATP => ADP-D-glycero-β-D-manno-heptose + diphosphate  (cytosol)
   Genes: bin_009_contig1_25338_26774_+

5. ADP-D-glycero-D-manno-heptose 6-epimerase
   ADP-D-glycero-β-D-manno-heptose => ADP-L-glycero-β-D-manno-heptose  (cytosol)
   Genes: bin_009_contig1_24255_25283_+

Genes: bin_009_contig1_25338_26774_+, bin_009_contig1_24255_25283_+

Subsystem: ADP-L-glycero-beta-D-manno-heptose biosynthesis